A KEGG organism pathway
Organism: Equus caballus (horse) (Eukaryotes > Animals > Mammals > Perissodactyla) (part 7 of 15)
Projected from a reference pathway through KEGG orthologs, so not all of it need apply to this organism.

## Reaction sequence 101 (genes listed for only part of it)
3) 5-Hydroxyisourate <=> 5-Hydroxy-2-oxo-4-ureido-2,5-dihydro-1H-imidazole-5-carboxylate. 5-Hydroxyisourate + H2O <=> 5-Hydroxy-2-oxo-4-ureido-2,5-dihydro-1H-imidazole-5-carboxylate (R06601, EC 3.5.2.17). Catalysed by 5-hydroxyisourate hydrolase: URAH (100053030).
4) 5-Hydroxy-2-oxo-4-ureido-2,5-dihydro-1H-imidazole-5-carboxylate <=> (S)-Allantoin. 5-Hydroxy-2-oxo-4-ureido-2,5-dihydro-1H-imidazole-5-carboxylate <=> (S)-Allantoin + CO2 (R06604, EC 4.1.1.97). Catalysed by 2-oxo-4-hydroxy-4-carboxy-5-ureidoimidazoline decarboxylase: URAD (100061751).
5) (S)-Allantoin <=> Allantoate. Reaction R02425. No gene is listed for this step.
6) Allantoate <=> Urea. Allantoate + H2O <=> (S)-Ureidoglycolate + Urea (R02422, EC 3.5.3.4). Catalysed by allantoicase: ALLC (100072815).

## Reaction sequence 102 (genes listed for only part of it)
1) L-Glutamyl-tRNA(Glu) <=> (S)-4-Amino-5-oxopentanoate. Reaction R04109. No gene is listed for this step.
2) (S)-4-Amino-5-oxopentanoate <=> 5-Aminolevulinate. Reaction R02272. No gene is listed for this step.
3) 5-Aminolevulinate <=> Porphobilinogen. Reaction R00036 (ALAD), as in step 2 of reaction sequence 24.
4) Porphobilinogen <=> Hydroxymethylbilane. Reaction R00084 (HMBS), as in step 3 of reaction sequence 24.
5) Hydroxymethylbilane <=> Uroporphyrinogen III. Reaction R03165 (UROS), as in step 4 of reaction sequence 24.
6) Uroporphyrinogen III <=> Coproporphyrinogen III. Reaction R03197 (UROD), as in step 5 of reaction sequence 24.
7) Coproporphyrinogen III <=> Coproporphyrin III. Coproporphyrinogen III + 3 Oxygen <=> Coproporphyrin III + 3 Hydrogen peroxide (R04178, EC 1.3.3.15). Catalysed by protoporphyrinogen/coproporphyrinogen III oxidase: PPOX.
8) Coproporphyrin III <=> Fe-coproporphyrin III. Fe-coproporphyrin III + 2 H+ <=> Coproporphyrin III + Fe2+ (R11329, EC 4.99.1.9). Catalysed by protoporphyrin/coproporphyrin ferrochelatase: FECH.
9) Fe-coproporphyrin III <=> Heme. Reaction R11522. No gene is listed for this step.

## Reaction sequence 103 (genes listed for only part of it)
1) L-Aspartate <=> Iminoaspartate. L-Aspartate + NAD+ <=> Iminoaspartate + NADH + H+ (R07410, EC 1.4.1.21). Catalysed by aspartate dehydrogenase: ASPDH (111775246). Alternatively: L-Aspartate + NADP+ <=> Iminoaspartate + NADPH + H+ (R07407, EC 1.4.1.21). Catalysed by aspartate dehydrogenase: ASPDH.
2) Iminoaspartate <=> Quinolinate. Reaction R04292. No gene is listed for this step.
3) Quinolinate <=> Nicotinate D-ribonucleotide. Reaction R03348 (QPRT), as in step 7 of reaction sequence 25.
4) Nicotinate D-ribonucleotide <=> Deamino-NAD+. Reaction R03005 (NMNAT2, NMNAT1, NMNAT3), as in step 8 of reaction sequence 25.
5) Deamino-NAD+ <=> NAD+. Reaction R00257 (NADSYN1), as in step 9 of reaction sequence 25.

## Reaction sequence 104 (genes listed for only part of it)
1) D-Galactose <=> alpha-D-Galactose (R10619, EC 5.1.3.3). Catalysed by aldose 1-epimerase: GALM (100054079).
2) alpha-D-Galactose <=> alpha-D-Galactose 1-phosphate. ATP + alpha-D-Galactose <=> ADP + alpha-D-Galactose 1-phosphate (R01092, EC 2.7.1.6). Catalysed by galactokinase: GALK1 (100059493).
3) alpha-D-Galactose 1-phosphate + UDP-glucose <=> UDP-alpha-D-galactose + D-Glucose 1-phosphate. Reaction R00955. No gene is listed for this step.
4) UDP-alpha-D-galactose <=> UDP-glucose. UDP-glucose <=> UDP-alpha-D-galactose (R00291, EC 5.1.3.2). Catalysed by UDP-glucose 4-epimerase: GALE (100057723).

## Reaction sequence 105 (genes listed for only part of it)
1) Progesterone <=> 11-Deoxycorticosterone. Progesterone + [Reduced NADPH---hemoprotein reductase] + Oxygen <=> 11-Deoxycorticosterone + [Oxidized NADPH---hemoprotein reductase] + H2O (R02213, EC 1.14.14.16). Catalysed by steroid 21-monooxygenase: CYP21A1.
2) 11-Deoxycorticosterone <=> Corticosterone. 11-Deoxycorticosterone + 2 Reduced ferredoxin + Oxygen + 2 H+ <=> Corticosterone + 2 Oxidized ferredoxin + H2O (R03851, EC 1.14.15.4). Catalysed by steroid 11beta-monooxygenase: CYP11B2, CYP11B1.
3) Corticosterone <=> 18-Hydroxycorticosterone. Reaction R03262. No gene is listed for this step.
4) 18-Hydroxycorticosterone <=> Aldosterone. Reaction R03263. No gene is listed for this step.

## Reaction sequence 106 (genes listed for only part of it)
1) Phosphatidate <=> CDP-diacylglycerol. CTP + Phosphatidate <=> Diphosphate + CDP-diacylglycerol (R01799, EC 2.7.7.41). Catalysed by phosphatidate cytidylyltransferase: CDS1 (100052434), CDS2 (100065724).
2) CDP-diacylglycerol <=> Phosphatidylserine. Reaction R01800. No gene is listed for this step.
3) Phosphatidylserine <=> Phosphatidylethanolamine. Phosphatidylserine <=> Phosphatidylethanolamine + CO2 (R02055, EC 4.1.1.65). Catalysed by phosphatidylserine decarboxylase: PISD (100063088).

## Further reactions
- Obtusifoliol <=> 4alpha-Methyl-5alpha-ergosta-8,14,24(28)-trien-3beta-ol. Obtusifoliol + 3 [Reduced NADPH---hemoprotein reductase] + 3 Oxygen <=> 4alpha-Methyl-5alpha-ergosta-8,14,24(28)-trien-3beta-ol + Formate + 3 [Oxidized NADPH---hemoprotein reductase] + 4 H2O (R05731, EC 1.14.14.154). Catalysed by sterol 14alpha-demethylase: CYP51A1.
- 4alpha-Methyl-5alpha-ergosta-8,14,24(28)-trien-3beta-ol <=> 4alpha-Methylfecosterol. 4alpha-Methyl-5alpha-ergosta-8,14,24(28)-trien-3beta-ol + NADPH + H+ <=> 4alpha-Methylfecosterol + NADP+ (R07483, EC 1.3.1.70). Catalysed by Delta14-sterol reductase: TM7SF2.
- 4alpha-Methylfecosterol <=> 24-Methylenelophenol (R07484, EC 5.3.3.5). Catalysed by cholestenol Delta-isomerase: EBP.
- Delta7-Avenasterol <=> 5-Dehydroavenasterol. Delta7-Avenasterol + 2 Ferrocytochrome b5 + Oxygen + 2 H+ <=> 5-Dehydroavenasterol + 2 Ferricytochrome b5 + 2 H2O (R07486, EC 1.14.19.20). Catalysed by Delta7-sterol 5-desaturase: SC5D.
- 5-Dehydroavenasterol <=> Isofucosterol (R07487, EC 1.3.1.21). Catalysed by 7-dehydrocholesterol reductase: DHCR7.
- Isofucosterol <=> beta-Sitosterol. Isofucosterol + NADPH + H+ <=> beta-Sitosterol + NADP+ (R07488, EC 1.3.1.-). Catalysed by Delta24-sterol reductase: DHCR24.
- Episterol <=> 5-Dehydroepisterol. Episterol + 2 Ferrocytochrome b5 + Oxygen + 2 H+ <=> 5-Dehydroepisterol + 2 Ferricytochrome b5 + 2 H2O (R07491, EC 1.14.19.20). Catalysed by Delta7-sterol 5-desaturase: SC5D.
- 5-Dehydroepisterol <=> 24-Methylenecholesterol (R07492, EC 1.3.1.21). Catalysed by 7-dehydrocholesterol reductase: DHCR7.
- 24-Methylenecholesterol <=> Campesterol. 24-Methylenecholesterol + NADPH + H+ <=> Campesterol + NADP+ (R07493, EC 1.3.1.-). Catalysed by Delta24-sterol reductase: DHCR24.
- (3S)-Citramalyl-CoA <=> Acetyl-CoA + Pyruvate (R00237, EC 4.1.3.25). Catalysed by (S)-citramalyl-CoA lyase: CLYBL (100061336).
- OPC8-CoA <=> trans-2-Enoyl-OPC8-CoA. OPC8-CoA + FAD <=> trans-2-Enoyl-OPC8-CoA + FADH2 (R07888, EC 1.3.3.6). Catalysed by acyl-CoA oxidase: ACOX1, ACOX3.
- 3-Oxo-OPC8-CoA <=> OPC6-CoA. OPC6-CoA + Acetyl-CoA <=> CoA + 3-Oxo-OPC8-CoA (R07891, EC 2.3.1.16). Catalysed by acetyl-CoA acyltransferase 1: ACAA1.
- OPC6-CoA <=> trans-2-Enoyl-OPC6-CoA. OPC6-CoA + FAD <=> trans-2-Enoyl-OPC6-CoA + FADH2 (R07892, EC 1.3.3.6). Catalysed by acyl-CoA oxidase: ACOX1, ACOX3.
- 3-Oxo-OPC6-CoA <=> OPC4-CoA. OPC4-CoA + Acetyl-CoA <=> CoA + 3-Oxo-OPC6-CoA (R07895, EC 2.3.1.16). Catalysed by acetyl-CoA acyltransferase 1: ACAA1.
- OPC4-CoA <=> trans-2-Enoyl-OPC4-CoA. OPC4-CoA + FAD <=> trans-2-Enoyl-OPC4-CoA + FADH2 (R07896, EC 1.3.3.6). Catalysed by acyl-CoA oxidase: ACOX1, ACOX3.
- 3-Oxo-OPC4-CoA <=> (+)-7-Isojasmonic acid CoA. (+)-7-Isojasmonic acid CoA + Acetyl-CoA <=> CoA + 3-Oxo-OPC4-CoA (R07899, EC 2.3.1.16). Catalysed by acetyl-CoA acyltransferase 1: ACAA1.
- Pyruvate <=> Oxaloacetate. ATP + Pyruvate + HCO3- <=> ADP + Orthophosphate + Oxaloacetate (R00344, EC 6.4.1.1). Catalysed by pyruvate carboxylase: PC (100052853).
- Citrate <=> Acetyl-CoA. ATP + Citrate + CoA <=> ADP + Orthophosphate + Acetyl-CoA + Oxaloacetate (R00352, EC 2.3.3.8). Catalysed by ATP citrate (pro-S)-lyase: ACLY (100053195).
- (2S)-Ethylmalonyl-CoA <=> (2R)-Ethylmalonyl-CoA (R09979, EC 5.1.99.1). Catalysed by methylmalonyl-CoA/ethylmalonyl-CoA epimerase: MCEE.
- 2-Oxoglutarate <=> L-Glutamate. L-Glutamate + NADP+ + H2O <=> 2-Oxoglutarate + Ammonia + NADPH + H+ (R00248, EC 1.4.1.3). Catalysed by glutamate dehydrogenase (NAD(P)+): GLUD1 (100064139), 100069935.
- D-Erythrose 4-phosphate + Glycerone phosphate <=> Sedoheptulose 1,7-bisphosphate. Sedoheptulose 1,7-bisphosphate <=> Glycerone phosphate + D-Erythrose 4-phosphate (R01829, EC 4.1.2.13). Catalysed by fructose-bisphosphate aldolase, class I: ALDOB, ALDOC, ALDOA.
- 3-Methyl-2-oxobutanoic acid <=> L-Valine. L-Valine + 2-Oxoglutarate <=> 3-Methyl-2-oxobutanoic acid + L-Glutamate (R01214, EC 2.6.1.42). Catalysed by branched-chain amino acid aminotransferase: BCAT2, BCAT1.
- (S)-3-Methyl-2-oxopentanoic acid <=> L-Isoleucine. L-Isoleucine + 2-Oxoglutarate <=> (S)-3-Methyl-2-oxopentanoic acid + L-Glutamate (R02199, EC 2.6.1.42). Catalysed by branched-chain amino acid aminotransferase: BCAT2, BCAT1.
- D-Glycerate <=> 2-Phospho-D-glycerate. D-Glycerate + ATP <=> 2-Phospho-D-glycerate + ADP (R08572, EC 2.7.1.165). Catalysed by glycerate 2-kinase: GLYCTK (100060316).
- L-Glutamate <=> L-Glutamyl-tRNA(Glu). tRNA(Glu) + L-Glutamate + ATP <=> L-Glutamyl-tRNA(Glu) + Diphosphate + AMP (R05578, EC 6.1.1.17). Catalysed by glutamyl-tRNA synthetase: EARS2 (100069049); bifunctional glutamyl/prolyl-tRNA synthetase: EPRS1 (100050245).
- Malonyl-[acp] methyl ester <=> 3-Ketoglutaryl-[acp] methyl ester. Malonyl-[acp] methyl ester + Malonyl-[acyl-carrier protein] <=> 3-Ketoglutaryl-[acp] methyl ester + CO2 + Acyl-carrier protein (R10115, EC 2.3.1.179). Catalysed by 3-oxoacyl-[acyl-carrier-protein] synthase II: OXSM.
- Glutaryl-[acp] methyl ester <=> 3-Ketopimeloyl-[acp] methyl ester. Glutaryl-[acp] methyl ester + Malonyl-[acyl-carrier protein] <=> 3-Ketopimeloyl-[acp] methyl ester + CO2 + Acyl-carrier protein (R10119, EC 2.3.1.179). Catalysed by 3-oxoacyl-[acyl-carrier-protein] synthase II: OXSM.
- Dodecanoyl-[acyl-carrier protein] <=> Dodecanoic acid. Dodecanoyl-[acyl-carrier protein] + H2O <=> Acyl-carrier protein + Dodecanoic acid (R04014, EC 3.1.2.21). Catalysed by medium-chain acyl-[acyl-carrier-protein] hydrolase: OLAH (100068833).
- Uridine <=> alpha-D-Ribose 1-phosphate. Uridine + Orthophosphate <=> Uracil + alpha-D-Ribose 1-phosphate (R01876, EC 2.4.2.3). Catalysed by uridine phosphorylase: UPP1 (100052199), UPP2 (100059641).
- Riboflavin <=> FMN. ATP + Riboflavin <=> ADP + FMN (R00549, EC 2.7.1.26). Catalysed by riboflavin kinase: 100063011, RFK (100063662), 100630716.
- FMN <=> FAD. ATP + FMN <=> Diphosphate + FAD (R00161, EC 2.7.7.2). Catalysed by FAD synthetase: FLAD1 (100063090).
- 5-Methoxy-2-methyl-3-(all-trans-polyprenyl)benzene-1,4-diol <=> 3-Demethylubiquinol. 5-Methoxy-2-methyl-3-(all-trans-polyprenyl)benzene-1,4-diol + Reduced acceptor + Oxygen <=> 3-Demethylubiquinol + Acceptor + H2O (R12067, EC 1.14.99.60). Catalysed by 3-demethoxyubiquinol 3-hydroxylase: COQ7.
- L-Cystathionine <=> L-Homocysteine. L-Cystathionine + H2O <=> L-Homocysteine + Ammonia + Pyruvate (R01286, EC 4.4.1.13). Catalysed by kynurenine---oxoglutarate transaminase / cysteine-S-conjugate beta-lyase / glutamine---phenylpyruvate transaminase: KYAT3 (100052141), KYAT1 (100070151).
- L-Homocysteine <=> L-Methionine. 5-Methyltetrahydrofolate + L-Homocysteine <=> Tetrahydrofolate + L-Methionine (R00946, EC 2.1.1.13). Catalysed by 5-methyltetrahydrofolate--homocysteine methyltransferase: MTR (100050270).
- Cob(II)yrinate a,c diamide <=> Adenosyl cobyrinate a,c diamide. 2 ATP + 2 Cob(II)yrinate a,c diamide + [Reduced NADPH---hemoprotein reductase] <=> 2 Triphosphate + 2 Adenosyl cobyrinate a,c diamide + [Oxidized NADPH---hemoprotein reductase] (R12184, EC 2.5.1.17). Catalysed by cob(I)alamin adenosyltransferase: MMAB (100066641).
- 5-Carboxy-2-pentenoyl-CoA <=> (3S)-3-Hydroxyadipyl-CoA. 5-Carboxy-2-pentenoyl-CoA + H2O <=> (3S)-3-Hydroxyadipyl-CoA (R06942, EC 4.2.1.17). Catalysed by enoyl-CoA hydratase: ECHS1; enoyl-CoA hydratase / 3-hydroxyacyl-CoA dehydrogenase / 3,2-trans-enoyl-CoA isomerase: EHHADH; enoyl-CoA hydratase / long-chain 3-hydroxyacyl-CoA dehydrogenase: HADHA.
- (3S)-3-Hydroxyadipyl-CoA <=> 3-Oxoadipyl-CoA. (3S)-3-Hydroxyadipyl-CoA + NAD+ <=> 3-Oxoadipyl-CoA + NADH + H+ (R06941, EC 1.1.1.35). Catalysed by 3-hydroxyacyl-CoA dehydrogenase: HADH; enoyl-CoA hydratase / 3-hydroxyacyl-CoA dehydrogenase / 3,2-trans-enoyl-CoA isomerase: EHHADH.
- D-Fructose 6-phosphate <=> D-Mannose 6-phosphate. D-Mannose 6-phosphate <=> D-Fructose 6-phosphate (R00772, EC 5.3.1.8). Catalysed by mannose-6-phosphate isomerase: MPI (100062077).
- L-Galactose <=> L-Galactono-1,4-lactone. L-Galactose + NAD+ <=> L-Galactono-1,4-lactone + NADH + H+ (R07675, EC 1.1.1.122). Catalysed by D-threo-aldose 1-dehydrogenase: HSD17B14 (100051311).
- Oxaloacetate <=> L-Aspartate. L-Aspartate + 2-Oxoglutarate <=> Oxaloacetate + L-Glutamate (R00355, EC 2.6.1.1). Catalysed by aspartate aminotransferase, cytoplasmic: GOT1L1, GOT1; aspartate aminotransferase, mitochondrial: GOT2.
- Pyruvate <=> L-Alanine. L-Alanine + 2-Oxoglutarate <=> Pyruvate + L-Glutamate (R00258, EC 2.6.1.2). Catalysed by alanine transaminase: GPT2 (100056741), GPT (100064717).
- L-Glutamate <=> N-Acetyl-L-glutamate. Acetyl-CoA + L-Glutamate <=> CoA + N-Acetyl-L-glutamate (R00259, EC 2.3.1.1). Catalysed by N-acetylglutamate synthase: NAGS (100051467).
- 7,8-Dihydroneopterin 3'-triphosphate <=> 6-Carboxy-5,6,7,8-tetrahydropterin. 7,8-Dihydroneopterin 3'-triphosphate + H2O <=> 6-Carboxy-5,6,7,8-tetrahydropterin + Acetaldehyde + Triphosphate (R09959, EC 4.1.2.50). Catalysed by 6-pyruvoyltetrahydropterin/6-carboxytetrahydropterin synthase: PTS.
- Acetate <=> Acetyl-CoA. ATP + Acetate + CoA <=> AMP + Diphosphate + Acetyl-CoA (R00235, EC 6.2.1.1). Catalysed by acetyl-CoA synthetase: ACSS2 (100054562), ACSS1 (100057725).
- 2-Oxo-3-hydroxy-4-phosphobutanoate <=> O-Phospho-4-hydroxy-L-threonine. O-Phospho-4-hydroxy-L-threonine + 2-Oxoglutarate <=> 2-Oxo-3-hydroxy-4-phosphobutanoate + L-Glutamate (R05085, EC 2.6.1.52). Catalysed by phosphoserine aminotransferase: PSAT1.
- Pyridoxine phosphate <=> Pyridoxal phosphate. Pyridoxine phosphate + Oxygen <=> Hydrogen peroxide + Pyridoxal phosphate (R00278, EC 1.4.3.5). Catalysed by pyridoxamine 5'-phosphate oxidase: PNPO (100055489).
- Thiamin monophosphate <=> Thiamine. Thiamin monophosphate + H2O <=> Thiamine + Orthophosphate (R02135, EC 3.1.3.1, 3.1.3.2). Catalysed by alkaline phosphatase: ALPL, 100064555, 100064588, 100146530; low molecular weight phosphotyrosine protein phosphatase: ACP1 (100057408).
- Thiamine <=> Thiamin diphosphate. ATP + Thiamine <=> AMP + Thiamin diphosphate (R00619, EC 2.7.6.2). Catalysed by thiamine pyrophosphokinase: TPK1 (100058622).
- L-Tryptophan <=> Tryptamine. L-Tryptophan <=> Tryptamine + CO2 (R00685, EC 4.1.1.105, 4.1.1.28). Catalysed by aromatic-L-amino-acid/L-tryptophan decarboxylase: DDC.
- 2-trans,6-trans-Farnesal <=> Farnesoic acid. 2-trans,6-trans-Farnesal + NAD+ + H2O <=> Farnesoic acid + NADH + H+ (R08146, EC 1.2.1.3). Catalysed by aldehyde dehydrogenase (NAD+): ALDH1B1, ALDH16A1, ALDH2, ALDH3A2.
- L-Threonine <=> 2-Oxobutanoate. L-Threonine <=> 2-Oxobutanoate + Ammonia (R00996, EC 4.3.1.19). Catalysed by L-serine/L-threonine ammonia-lyase: SDSL (100056350), SDS (100056387).
- L-Cystathionine <=> L-Cysteine. L-Cystathionine + H2O <=> L-Cysteine + Ammonia + 2-Oxobutanoate (R01001, EC 4.4.1.1). Catalysed by cystathionine gamma-lyase: CTH (100053614).
- L-Tyrosine <=> Tyramine. L-Tyrosine <=> Tyramine + CO2 (R00736, EC 4.1.1.28). Catalysed by aromatic-L-amino-acid/L-tryptophan decarboxylase: DDC.
- Ammonia <=> L-Glutamine. ATP + L-Glutamate + Ammonia <=> ADP + Orthophosphate + L-Glutamine (R00253, EC 6.3.1.2). Catalysed by glutamine synthetase: GLUL (100054716).
- (2R)-3-Sulfolactate <=> 3-Sulfopyruvate. (2R)-3-Sulfolactate + NAD+ <=> 3-Sulfopyruvate + NADH + H+ (R07136, EC 1.1.1.37). Catalysed by malate dehydrogenase: MDH1; malate dehydrogenase: MDH2.
- N-Acetylornithine <=> L-Ornithine. N-Acetylornithine + H2O <=> Acetate + L-Ornithine (R00669, EC 3.5.1.14). Catalysed by aminoacylase: ACY1 (100060631).
- L-Aspartate <=> beta-Alanine. L-Aspartate <=> beta-Alanine + CO2 (R00489, EC 4.1.1.11, 4.1.1.15). Catalysed by glutamate decarboxylase: GAD1, GAD2, 100055638; sulfinoalanine decarboxylase / aspartate 1-decarboxylase: GADL1 (100057562), CSAD (100061989).
- Acetoacetate <=> (R)-3-Hydroxybutanoate. (R)-3-Hydroxybutanoate + NAD+ <=> Acetoacetate + NADH + H+ (R01361, EC 1.1.1.30). Catalysed by 3-hydroxybutyrate dehydrogenase: BDH1 (100069438).
- Sarcosine <=> Glycine. Sarcosine + H2O + Oxygen <=> Glycine + Formaldehyde + Hydrogen peroxide (R00610, EC 1.5.3.1). Catalysed by sarcosine oxidase / L-pipecolate oxidase: PIPOX (100059605).
- L-Serine <=> Pyruvate. L-Serine <=> Pyruvate + Ammonia (R00220, EC 4.3.1.17, 4.3.1.19). Catalysed by L-serine/L-threonine ammonia-lyase: SDSL, SDS.
- Spermine <=> 3-Aminopropanal. Spermine + Oxygen + H2O <=> Spermidine + 3-Aminopropanal + Hydrogen peroxide (R09076, EC 1.5.3.16). Catalysed by spermine oxidase: SMOX (100052311).
- 3-Aminopropanal <=> beta-Alanine. 3-Aminopropanal + NAD+ + H2O <=> beta-Alanine + NADH + H+ (R00904, EC 1.2.1.3, 1.2.1.5). Catalysed by aldehyde dehydrogenase (NAD+): ALDH1B1, ALDH16A1, ALDH2, ALDH3A2; aldehyde dehydrogenase (NAD(P)+): 100053296, ALDH3B1 (100053339), ALDH3A1 (100073157); aldehyde dehydrogenase family 9 member A1: ALDH9A1; aldehyde dehydrogenase family 7 member A1: ALDH7A1.
- Caffeine <=> 1,7-Dimethylxanthine. Caffeine + NADPH + Oxygen + H+ <=> 1,7-Dimethylxanthine + NADP+ + Formaldehyde + H2O (R07939, EC 1.14.14.1). Catalysed by cytochrome P450 family 1 subfamily A2: CYP1A2 (100062244).
- dTDP-glucose <=> dTDP-4-oxo-6-deoxy-D-glucose. dTDP-glucose <=> dTDP-4-oxo-6-deoxy-D-glucose + H2O (R06513, EC 4.2.1.46). Catalysed by dTDP-glucose 4,6-dehydratase: TGDS (100058960).
- N-Acetyl-alpha-D-galactosamine 1-phosphate <=> UDP-N-acetyl-D-galactosamine. UTP + N-Acetyl-alpha-D-galactosamine 1-phosphate <=> Diphosphate + UDP-N-acetyl-D-galactosamine (R10183, EC 2.7.7.83). Catalysed by UDP-N-acetylglucosamine/UDP-N-acetylgalactosamine diphosphorylase: UAP1L1.
- Glycerone <=> Glycerone phosphate. ATP + Glycerone <=> ADP + Glycerone phosphate (R01011, EC 2.7.1.29). Catalysed by triose/dihydroxyacetone kinase / FAD-AMP lyase (cyclizing): TKFC (100059639).
- L-Arginine <=> Agmatine. L-Arginine <=> Agmatine + CO2 (R00566, EC 4.1.1.19). Catalysed by arginine decarboxylase: AZIN2 (100070043).
- (S)-Malate <=> Pyruvate + CO2. (S)-Malate + NADP+ <=> Pyruvate + CO2 + NADPH + H+ (R00216, EC 1.1.1.40). Catalysed by malate dehydrogenase (oxaloacetate-decarboxylating)(NADP+): ME3 (100061008), ME1 (100070127).
- Sulfate <=> Adenylyl sulfate. ATP + Sulfate <=> Diphosphate + Adenylyl sulfate (R00529, EC 2.7.7.4). Catalysed by 3'-phosphoadenosine 5'-phosphosulfate synthase: PAPSS2 (100071740), PAPSS1 (100072985).
- Adenylyl sulfate <=> 3'-Phosphoadenylyl sulfate. ATP + Adenylyl sulfate <=> ADP + 3'-Phosphoadenylyl sulfate (R00509, EC 2.7.1.25). Catalysed by 3'-phosphoadenosine 5'-phosphosulfate synthase: PAPSS2, PAPSS1.
- [Lipoyl-carrier protein E2]-N6-octanoyl-L-lysine <=> Enzyme N6-(dihydrolipoyl)lysine. [Lipoyl-carrier protein E2]-N6-octanoyl-L-lysine + [Fe-S] cluster scaffold protein carrying a [4Fe-4S]2+ cluster + 2 S-Adenosyl-L-methionine + 2 Reduced [2Fe-2S] ferredoxin + 8 H+ <=> Enzyme N6-(dihydrolipoyl)lysine + [Fe-S] cluster scaffold protein + 2 Hydrogen sulfide + 4 Fe2+ + 2 L-Methionine + 2 5'-Deoxyadenosine + 2 Oxidized [2Fe-2S] ferredoxin (R12423, EC 2.8.1.8). Catalysed by lipoyl synthase: LIAS.
- 2,5-Dioxopentanoate <=> 2-Oxoglutarate. 2,5-Dioxopentanoate + NADP+ + H2O <=> 2-Oxoglutarate + NADPH + H+ (R00264, EC 1.2.1.3). Catalysed by aldehyde dehydrogenase (NAD+): ALDH1B1, ALDH16A1, ALDH2, ALDH3A2.
- Phenylpyruvate <=> L-Phenylalanine. L-Phenylalanine + 2-Oxoglutarate <=> Phenylpyruvate + L-Glutamate (R00694, EC 2.6.1.1, 2.6.1.5). Catalysed by tyrosine aminotransferase: TAT; aspartate aminotransferase, cytoplasmic: GOT1L1, GOT1; aspartate aminotransferase, mitochondrial: GOT2.
- alpha-D-Glucose 6-phosphate <=> D-Glucose 1-phosphate. D-Glucose 1-phosphate <=> alpha-D-Glucose 6-phosphate (R00959, EC 5.4.2.2). Catalysed by phosphoglucomutase: PGM1; phosphoglucomutase / phosphopentomutase: PGM2 (100064893).
- L-Glutamate 5-semialdehyde <=> L-Glutamate. L-Glutamate 5-semialdehyde + NADP+ + H2O <=> L-Glutamate + NADPH + H+ (R13148, EC 1.2.1.88). Catalysed by 1-pyrroline-5-carboxylate dehydrogenase: ALDH4A1 (100147246), 111772327.
- D-Mannose 6-phosphate <=> 3-Deoxy-D-glycero-D-galacto-non-2-ulopyranosonate 9-phosphate. Phosphoenolpyruvate + D-Mannose 6-phosphate + H2O <=> 3-Deoxy-D-glycero-D-galacto-non-2-ulopyranosonate 9-phosphate + Orthophosphate (R11439, EC 2.5.1.132). Catalysed by sialic acid synthase: NANS.
- 3-Deoxy-D-glycero-D-galacto-non-2-ulopyranosonate <=> CMP-3-deoxy-D-glycero-D-galacto-non-2-ulopyranosonate. CTP + 3-Deoxy-D-glycero-D-galacto-non-2-ulopyranosonate <=> Diphosphate + CMP-3-deoxy-D-glycero-D-galacto-non-2-ulopyranosonate (R11441, EC 2.7.7.92). Catalysed by N-acylneuraminate/3-deoxy-D-glycero-D-galacto-nononate cytidylyltransferase: CMAS, 111767497, 111772031, 111772222.
- UDP-glucuronate <=> UDP-D-xylose. UDP-glucuronate <=> UDP-D-xylose + CO2 (R01384, EC 4.1.1.35). Catalysed by UDP-glucuronate decarboxylase: UXS1 (100054871).
- myo-Inositol <=> D-Glucuronate. myo-Inositol + Oxygen <=> D-Glucuronate + H2O (R01184, EC 1.13.99.1). Catalysed by inositol oxygenase: MIOX (100056580).
- N-Acetyl-D-glucosamine <=> N-Acetyl-D-glucosamine 6-phosphate. ATP + N-Acetyl-D-glucosamine <=> ADP + N-Acetyl-D-glucosamine 6-phosphate (R01201, EC 2.7.1.59). Catalysed by N-acetylglucosamine kinase: NAGK (100050213).
- L-Ornithine <=> Putrescine. L-Ornithine <=> Putrescine + CO2 (R00670, EC 4.1.1.17). Catalysed by ornithine decarboxylase: ODC1 (100072405).
- Lc3Cer <=> Paragloboside. UDP-D-galactose + Lc3Cer <=> UDP + Paragloboside (R05977, EC 2.4.1.275, 2.4.1.-). Catalysed by beta-1,4-galactosyltransferase 1: B4GALT1; beta-1,4-galactosyltransferase 2: B4GALT2; beta-1,4-galactosyltransferase 3: 100065936, B4GALT3; beta-1,4-galactosyltransferase 4: B4GALT4 (100071082).
- Hexadecanoic acid <=> Palmitoyl-CoA. ATP + Hexadecanoic acid + CoA <=> AMP + Palmitoyl-CoA + Diphosphate (R01280, EC 6.2.1.3). Catalysed by long-chain-fatty-acid---CoA ligase: ACSL4 (100054459), ACSL3 (100056656), ACSL1 (100057925), ACSL5 (100059190), ACSL6 (100063361); long-chain-fatty-acid---CoA ligase: ACSBG1 (100050272), ACSBG2 (100065344).
- Ubiquinone + NADH + H+ => Ubiquinol + NAD+. Ubiquinone + NADH + H+ + 4 H+ <=> Ubiquinol + NAD+ + 4 H+ (R11945, EC 7.1.1.2). Catalysed by NADH-ubiquinone oxidoreductase chain 1: ND1 (807846); NADH-ubiquinone oxidoreductase chain 2: ND2 (807844); NADH-ubiquinone oxidoreductase chain 3: ND3 (807855); NADH-ubiquinone oxidoreductase chain 4: ND4 (807852); NADH-ubiquinone oxidoreductase chain 4L: ND4L (807851); NADH-ubiquinone oxidoreductase chain 5: ND5 (807853); NADH-ubiquinone oxidoreductase chain 6: ND6 (807848); NADH dehydrogenase (ubiquinone) Fe-S protein 1: NDUFS1 (100066330); NADH dehydrogenase (ubiquinone) Fe-S protein 2: NDUFS2 (100066089); NADH dehydrogenase (ubiquinone) Fe-S protein 3: NDUFS3 (100058223); NADH dehydrogenase (ubiquinone) Fe-S protein 7: NDUFS7 (100068855); NADH dehydrogenase (ubiquinone) Fe-S protein 8: NDUFS8 (100053392); NADH dehydrogenase (ubiquinone) flavoprotein 1: NDUFV1 (100059569); NADH dehydrogenase (ubiquinone) flavoprotein 2: NDUFV2 (100054445).
- Ubiquinone + Succinate <=> Ubiquinol + Fumarate (R13223, EC 1.3.5.1). Catalysed by succinate dehydrogenase (ubiquinone) flavoprotein subunit: SDHA; succinate dehydrogenase (ubiquinone) iron-sulfur subunit: SDHB.
- D-Ribose 5-phosphate <=> 5-Phospho-alpha-D-ribose 1-diphosphate. ATP + D-Ribose 5-phosphate <=> AMP + 5-Phospho-alpha-D-ribose 1-diphosphate (R01049, EC 2.7.6.1). Catalysed by ribose-phosphate pyrophosphokinase: PRPS1L1 (100053121), PRPS2 (100054319), PRPS1 (100054730).
- (Glc)3 (GlcNAc)2 (Man)9 (PP-Dol)1 + Protein asparagine <=> Dolichyl diphosphate + (Glc)3 (GlcNAc)2 (Man)9 (Asn)1. Protein asparagine + G00008 <=> Dolichyl diphosphate + G00009 (R05976, EC 2.4.99.18). Catalysed by dolichyl-diphosphooligosaccharide---protein glycosyltransferase subunit 4: OST4 (100629816); dolichyl-diphosphooligosaccharide---protein glycosyltransferase: STT3B (100057241), STT3A (100072333); dolichyl-diphosphooligosaccharide---protein glycosyltransferase subunit 1 (ribophorin I): RPN1 (100054642); dolichyl-diphosphooligosaccharide---protein glycosyltransferase subunit 2 (ribophorin II): RPN2 (100069839); dolichyl-diphosphooligosaccharide---protein glycosyltransferase subunit DAD1/OST2: DAD1 (100053042); dolichyl-diphosphooligosaccharide---protein glycosyltransferase subunit DDOST/WBP1: DDOST (100071776).
- ADP + Orthophosphate <=> ATP + H2O. ATP + H2O <=> ADP + Orthophosphate (R00086, EC 3.6.1.15, 3.6.1.5, 3.6.1.-). Catalysed by adenosinetriphosphatase: ENTPD2 (100066152); apyrase: ENTPD8 (100058558), ENTPD3 (100068004), ENTPD1 (100070956); nucleoside-triphosphatase: NTPCR (100059958).
- Malonyl-[acyl-carrier protein] + Hexadecanoyl-[acp] <=> 3-Oxostearoyl-[acp]. Hexadecanoyl-[acp] + Malonyl-[acyl-carrier protein] <=> 3-Oxostearoyl-[acp] + Acyl-carrier protein + CO2 (R07762, EC 2.3.1.179, 2.3.1.199). Catalysed by 3-oxoacyl-[acyl-carrier-protein] synthase II: OXSM; elongation of very long chain fatty acids protein 6: ELOVL6 (100072829).
- Octanoyl-[acp] <=> Octanoic acid. Octanoyl-[acp] + H2O <=> Acyl-carrier protein + Octanoic acid (R08157, EC 3.1.2.21). Catalysed by medium-chain acyl-[acyl-carrier-protein] hydrolase: OLAH.
- Decanoyl-[acp] <=> Decanoic acid. Decanoyl-[acp] + H2O <=> Acyl-carrier protein + Decanoic acid (R08158, EC 3.1.2.21). Catalysed by medium-chain acyl-[acyl-carrier-protein] hydrolase: OLAH.
- Tetradecanoyl-[acp] <=> Tetradecanoic acid. Tetradecanoyl-[acp] + H2O <=> Acyl-carrier protein + Tetradecanoic acid (R08159, EC 3.1.2.14). Catalysed by fatty acid synthase, animal type: FASN.
- Hexadecanoyl-[acp] <=> Hexadecanoic acid. Hexadecanoyl-[acp] + H2O <=> Acyl-carrier protein + Hexadecanoic acid (R01706, EC 2.3.1.85). Catalysed by fatty acid synthase, animal type: FASN.
- Hexadecanoic acid <=> Palmitoyl-CoA. Palmitoyl-CoA + H2O <=> CoA + Hexadecanoic acid (R01274, EC 3.1.2.2, 3.1.2.22). Catalysed by acyl-coenzyme A thioesterase 1/2/4: ACOT4 (100050302), 100055927, 100147142, 106782520; palmitoyl-protein thioesterase: PPT2 (100051483), PPT1 (100068301); acyl-coenzyme A thioesterase 7: ACOT7 (100059575).
- Palmitoyl-CoA + Retinol <=> CoA + Retinyl palmitate (R02367, EC 2.3.1.76). Catalysed by diacylglycerol O-acyltransferase 1: DGAT1; diacylglycerol O-acyltransferase 2-like protein 4: AWAT2 (100066473).
- Links Retinyl palmitate and Hexadecanoic acid + Retinol. Retinyl palmitate + H2O <=> Retinol + Hexadecanoic acid (R02368, EC 3.1.1.-). Catalysed by patatin-like phospholipase domain-containing protein 4: PNPLA4 (100050789).

The pathway described above: Metabolic pathways - Equus caballus (horse)
KEGG pathway ecb01100
